Cardiolipin Biosynthesis CL(i-13:0/i-16:0/i-12:0/i-22:0) (SMP0058311, PW059236)

Organism: Homo sapiens
Category: Disease

Reactions and transport:
1. NADH + Dihydroxyacetone phosphate + Hydrogen Ion => NAD + Glycerol 3-phosphate; catalyst: Glycerol-3-phosphate dehydrogenase [NAD(+)], cytoplasmic (GPD1)
2. Isotridecanoyl-CoA + Glycerol 3-phosphate => Coenzyme A + LPA(i-13:0/0:0); catalyst: Glycerol-3-phosphate acyltransferase 1, mitochondrial (GPAM)
3. LPA(i-13:0/0:0) + Isohexadecanoyl-CoA => Coenzyme A + PA(i-13:0/i-16:0); catalyst: 1-acyl-sn-glycerol-3-phosphate acyltransferase epsilon (AGPAT5)
4. PA(i-13:0/i-16:0) + Cytidine triphosphate => CDP-DG(i-13:0/i-16:0) + Pyrophosphate; catalyst: Phosphatidate cytidylyltransferase 2 (CDS2); EC 2.7.7.41
5. CDP-DG(i-13:0/i-16:0) + Glycerol 3-phosphate => Cytidine monophosphate + PGP(i-13:0/i-16:0); catalyst: CDP-diacylglycerol--glycerol-3-phosphate 3-phosphatidyltransferase, mitochondrial (PGS1); EC 2.7.8.5
6. Water + PGP(i-13:0/i-16:0) => PG(i-13:0/i-16:0) + Phosphate; catalyst: Phosphatidylglycerophosphatase and protein-tyrosine phosphatase 1 (PTPMT1)
7. PG(i-13:0/i-16:0) + CDP-DG(i-12:0/i-22:0) => Cytidine monophosphate + CL(i-13:0/i-16:0/i-12:0/i-22:0); catalyst: Cardiolipin synthase (CRLS1)

Linked pathways:
Glycolysis via Dihydroxyacetone phosphate

Proteins:
Phosphatidate cytidylyltransferase 2 (CDS2, O95674); Cardiolipin synthase (CRLS1, Q9UJA2); CDP-diacylglycerol--glycerol-3-phosphate 3-phosphatidyltransferase, mitochondrial (PGS1, Q32NB8); Glycerol-3-phosphate acyltransferase 1, mitochondrial (GPAM, Q9HCL2); Glycerol-3-phosphate dehydrogenase [NAD(+)], cytoplasmic (GPD1, P21695); Phosphatidylglycerophosphatase and protein-tyrosine phosphatase 1 (PTPMT1, Q8WUK0); 1-acyl-sn-glycerol-3-phosphate acyltransferase epsilon (AGPAT5, Q9NUQ2)

Metabolites:
CDP-DG(i-12:0/i-22:0); CDP-DG(i-13:0/i-16:0); CL(i-13:0/i-16:0/i-12:0/i-22:0); Coenzyme A; Cytidine monophosphate; Cytidine triphosphate; Dihydroxyacetone phosphate; Glycerol 3-phosphate; Hydrogen Ion; Isohexadecanoyl-CoA; Isotridecanoyl-CoA; LPA(i-13:0/0:0); NAD; NADH; PA(i-13:0/i-16:0); PG(i-13:0/i-16:0); PGP(i-13:0/i-16:0); Phosphate; Pyrophosphate; Water

Summary:
Cardiolipin (CL) is an important component of the inner mitochondrial membrane where it constitutes about 20% of the total lipid composition. It is essential for the optimal function of numerous enzymes that are involved in mitochondrial energy metabolism. (Wikipedia) Cardiolipin biosynthesis occurs mainly in the mitochondria, but there also exists an alternative synthesis route for CDP-diacylglycerol that takes place in the endoplasmic reticulum. This second route may supplement this pathway. All membrane-localized enzymes are coloured dark green in the image. First, dihydroxyacetone phosphate (or glycerone phosphate) from glycolysis is used by the cytosolic enzyme glycerol-3-phosphate dehydrogenase [NAD(+)] to synthesize sn-glycerol 3-phosphate. Second, the mitochondrial outer membrane enzyme glycerol-3-phosphate acyltransferase esterifies an acyl-group to the sn-1 position of sn-glycerol 3-phosphate to form 1-acyl-sn-glycerol 3-phosphate (lysophosphatidic acid or LPA). Third, the enzyme 1-acyl-sn-glycerol-3-phosphate acyltransferase converts LPA into phosphatidic acid (PA or 1,2-diacyl-sn-glycerol 3-phosphate) by esterifying an acyl-group to the sn-2 position of the glycerol backbone. PA is then transferred to the inner mitochondrial membrane to continue cardiolipin synthesis. Fourth, magnesium-dependent phosphatidate cytidylyltransferase catalyzes the conversion of PA into CDP-diacylglycerol. Fifth, CDP-diacylglycerol--glycerol-3-phosphate 3-phosphatidyltransferase synthesizes phosphatidylglycerophosphate (PGP). Sixth, phosphatidylglycerophosphatase and protein-tyrosine phosphatase dephosphorylates PGP to form phosphatidylglycerol (PG). Last, cardiolipin synthase catalyzes the synthesis of cardiolipin by transferring a phosphatidyl group from a second CDP-diacylglycerol to PG. It requires a divalent metal cation cofactor. Newly synthesized cardiolipins undergo remodeling, a process carried out by the enzyme tafazzin. A mutated tafazzin gene disrupts this post-synthetic remodeling and causes Barth syndrome (BTHS), an X-linked human disease (PMID: 16973164). BTHS patients seem to lack acyl specificity and consequently, many potential cardiolipin species can exist (PMID: 16226238).

References:
PMID 16678169, PMID 21173190, PMID 22409430, PMID 18238778, PMID 16460752, PMID 24549054, PMID 7772607, PMID 14702039, PMID 17974005